GCA_023347275.1 (dienerlab/2026_strain_course): Entner-Doudoroff pathway III (semi-phosphorylative)
Organism: an organism or community that the file does not name
18 reactions and 9 genes.

1. 2-phospho-D-glycerate hydro-lyase (phosphoenolpyruvate-forming), EC 4.2.1.11
   2-Phospho-D-glycerate <=> H2O + Phosphoenolpyruvate  (cytosol)
   Genes: CP094468_1_480
   KEGG R00658; MetaNetX MNXR97932

2. ATP:pyruvate 2-O-phosphotransferase, EC 2.7.1.40
   H+ + ADP + Phosphoenolpyruvate => Pyruvate + ATP  (cytosol)
   Genes: CP094468_1_1827
   KEGG R00200; MetaNetX MNXR103371

3. 2-dehydro-3-deoxy-D-galactonate-6-phosphate D-glyceraldehyde-3-phosphate-lyase (pyruvate-forming), EC 4.1.2.55, 4.1.2.14
   2-Dehydro-3-deoxy-D-galactonate 6-phosphate <=> Pyruvate + Glyceraldehyde3-phosphate  (cytosol)
   KEGG R01064; MetaNetX MNXR97220

4. 2-dehydro-3-deoxy-D-gluconate-6-phosphate D-glyceraldehyde-3-phosphate-lyase, EC 4.1.2.55, 4.1.2.14
   2-Keto-3-deoxy-6-phosphogluconate <=> Pyruvate + Glyceraldehyde3-phosphate  (cytosol)
   KEGG R05605; MetaNetX MNXR97897

5. D-4-Hydroxy-2-oxoglutarate glyoxylate-lyase, EC 4.1.1.112
   (2R)-2-hydroxy-4-oxopentanedioate <=> Pyruvate + Glyoxalate  (cytosol)
   Genes: CP094468_1_1340 or CP094468_1_1412 or CP094468_1_1462

6. D-glyceraldehyde 3-phosphate:NADP+ oxidoreductase, EC 1.2.1.9
   H2O + NADP + Glyceraldehyde3-phosphate => 2 H+ + NADPH + 3-Phosphoglycerate  (cytosol)
   KEGG R01058; MetaNetX MNXR106811

7. 2-Phospho-D-glycerate 2,3-phosphomutase, EC 5.4.2.12
   2-Phospho-D-glycerate <=> 3-Phosphoglycerate  (cytosol)
   Genes: CP094468_1_923
   KEGG R01518; MetaNetX MNXR102547

8. GTP:pyruvate 2-O-phosphotransferase, EC 2.7.1.40
   H+ + Phosphoenolpyruvate + GDP => Pyruvate + GTP  (cytosol)
   Genes: CP094468_1_1827
   KEGG R00430; MetaNetX MNXR100460

9. CTP:pyruvate 2-O-phosphotransferase, EC 2.7.1.40
   H+ + Phosphoenolpyruvate + CDP => Pyruvate + CTP  (cytosol)
   Genes: CP094468_1_1827
   KEGG R00572; MetaNetX MNXR103373

10. UTP:pyruvate 2-O-phosphotransferase, EC 2.7.1.40
   H+ + UDP + Phosphoenolpyruvate => Pyruvate + UTP  (cytosol)
   Genes: CP094468_1_1827
   KEGG R00659; MetaNetX MNXR103372

11. ITP:pyruvate 2-O-phosphotransferase, EC 2.7.1.40
   H+ + Phosphoenolpyruvate + IDP => Pyruvate + ITP  (cytosol)
   Genes: CP094468_1_1827
   KEGG R00724; MetaNetX MNXR103374

12. dATP:pyruvate 2-O-phosphotransferase, EC 2.7.1.40
   H+ + Phosphoenolpyruvate + dADP => Pyruvate + dATP  (cytosol)
   Genes: CP094468_1_1827
   KEGG R01138; MetaNetX MNXR97145

13. dGTP:pyruvate 2-O-phosphotransferase, EC 2.7.1.40
   H+ + Phosphoenolpyruvate + dGDP => Pyruvate + dGTP  (cytosol)
   Genes: CP094468_1_1827
   KEGG R01858; MetaNetX MNXR95613

14. NTP:pyruvate O2-phosphotransferase, EC 2.7.1.40
   H+ + Phosphoenolpyruvate + NDP => Pyruvate + NTP  (cytosol)
   Genes: CP094468_1_1827
   KEGG R02320; MetaNetX MNXR107441

15. D-gluconate hydro-lyase (2-dehydro-3-deoxy-D-gluconate-forming), EC 4.2.1.140, 4.2.1.39
   GLCN => H2O + 2-keto-3-deoxygluconate  (cytosol)
   Genes: CP094468_1_2159
   MetaNetX MNXR107047

16. ATP:2-dehydro-3-deoxy-D-gluconate 6-phosphotransferase, EC 2.7.1.178, 2.7.1.45
   ATP + 2-keto-3-deoxygluconate => H+ + ADP + 2-Keto-3-deoxy-6-phosphogluconate  (cytosol)
   Genes: CP094468_1_1469 or CP094468_1_299
   MetaNetX MNXR97216

17. ATP:2-dehydro-3-deoxy-D-gluconate 6-phosphotransferase, EC 2.7.1.178, 2.7.1.45
   ATP + 2-keto-3-deoxygluconate => H+ + ADP + 2-Dehydro-3-deoxy-D-galactonate 6-phosphate  (cytosol)
   Genes: CP094468_1_1469 or CP094468_1_299

18. 3-Phospho-D-erythronate hydro-lyase, EC 4.2.1.11
   3-Phospho-D-erythronate <=> H2O + Phosphoenol-4-deoxy-3-tetrulosonate  (cytosol)
   Genes: CP094468_1_480
   KEGG R04206; MetaNetX MNXR108733

Genes: CP094468_1_1827, CP094468_1_480, CP094468_1_923, CP094468_1_2159, CP094468_1_1469, CP094468_1_299, CP094468_1_1340, CP094468_1_1412, CP094468_1_1462